One subsystem of filtered-Reactions.tbl (DriesClose/Validation-PaRMMoSaHN), a genome-scale metabolic model of an organism or community that the file does not name: 9 reactions and 4 genes.

1. acetyl-CoA:oxaloacetate C-acetyltransferase (thioester-hydrolysing), EC 2.3.3.3, 2.3.3.16, 2.3.3.1, 4.1.3.7
   H2O + Acetyl-CoA + Oxaloacetate → H+ + CoA + Citrate  (cytosol)
   Genes: OCPOBL_08480
   KEGG R00351; MetaNetX MNXR96920

2. citrate hydroxymutase, EC 4.2.1.3, 4.2.1.4
   Citrate ⇌ Isocitrate  (cytosol)
   Genes: OCPOBL_09740 or OCPOBL_16570
   KEGG R01324; MetaNetX MNXR95384

3. isocitrate hydro-lyase (cis-aconitate-forming), EC 4.2.1.3, 4.2.1.4
   Isocitrate ⇌ H2O + cis-Aconitate  (cytosol)
   Genes: OCPOBL_09740 or OCPOBL_16570
   KEGG R01900; MetaNetX MNXR95387

4. citrate hydro-lyase (cis-aconitate-forming), EC 4.2.1.3, 4.2.1.4
   Citrate ⇌ H2O + cis-Aconitate  (cytosol)
   Genes: OCPOBL_09740 or OCPOBL_16570
   KEGG R01325; MetaNetX MNXR95386

5. isocitrate hydro-lyase (cis-aconitate-forming), EC 4.2.1.3, 4.2.1.4
   D-threo-Isocitric acid ⇌ H2O + cis-Aconitate  (cytosol)
   Genes: OCPOBL_09740 or OCPOBL_16570

6. isocitrate hydro-lyase (cis-aconitate-forming), EC 4.2.1.3, 4.2.1.4
   D-erythro-Isocitric acid ⇌ H2O + cis-Aconitate  (cytosol)
   Genes: OCPOBL_09740 or OCPOBL_16570

7. citrate hydroxymutase, EC 4.2.1.3, 4.2.1.4
   Citrate ⇌ D-threo-Isocitric acid  (cytosol)
   Genes: OCPOBL_09740 or OCPOBL_16570

8. citrate hydroxymutase, EC 4.2.1.3, 4.2.1.4
   Citrate ⇌ D-erythro-Isocitric acid  (cytosol)
   Genes: OCPOBL_09740 or OCPOBL_16570

9. (S)-malate hydro-lyase (fumarate-forming), EC 4.2.1.2
   L-Malate ⇌ H2O + Fumarate  (cytosol)
   Genes: OCPOBL_10285
   KEGG R01082; MetaNetX MNXR99705

Subsystem: TCA cycle III (animals)